2015_10_06_model (marichards/methanococcus): Coenzyme F430 Biosynthesis
Organism: an organism or community that the file does not name
5 reactions.

- 2 H2O + 2 ATP + 2 L-Glutamine + Precorrin 2 + Ni2+ ⇌ 4 H+ + 2 Phosphate + 2 ADP + 2 L-Glutamate + coenzyme F390 precursor 1 in the cytosol. coenzyme F430 precursor synthase 1 (aminase), no gene assigned.
- 2 H+ + NADH + coenzyme F390 precursor 1 ⇌ NAD + Dihydrocorphinate[c0] in the cytosol. coenzyme F430 precursor synthase 2 (reduction), no gene assigned.
- H+ + NADH + Dihydrocorphinate[c0] ⇌ NAD + Tetrahydrocorphinate[c0] in the cytosol. coenzyme F430 precursor synthase 3 (reduction), no gene assigned.
- Tetrahydrocorphinate[c0] ⇌ 15,17-seco-F430-17-acid in the cytosol. coenzyme F430 precursor synthase 4 (cyclization), no gene assigned.
- H+ + 15,17-seco-F430-17-acid ⇌ H2O + Factor F430 in the cytosol. coenzyme F430 precursor synthase 5 (cyclization), no gene assigned.